AGORA2 Streptococcus agalactiae CCUG 44140: Histidine metabolism
Organism: Streptococcus agalactiae CCUG 44140
13 reactions and 6 genes.

1. ATP phosphoribosyltransferase (ATPPRT), EC 2.4.2.17
   ATP + 5-Phospho-alpha-D-ribose 1-diphosphate -> Diphosphate + 1-(5-Phosphoribosyl)-ATP  (cytosol)

2. phosphoribosyl-ATP pyrophosphatase (PRATPP), EC 3.6.1.31
   Water + 1-(5-Phosphoribosyl)-ATP -> proton + Diphosphate + 1-(5-Phosphoribosyl)-AMP  (cytosol)

3. phosphoribosyl-AMP cyclohydrolase (PRAMPC), EC 3.5.4.19
   Water + 1-(5-Phosphoribosyl)-AMP -> 1-(5-Phosphoribosyl)-5-[(5-phosphoribosylamino)methylideneamino]imidazole-4-carboxamide  (cytosol)

4. 1-(5-phosphoribosyl)-5-[(5-phosphoribosylamino)methylideneamino)imidazole-4-carboxamide isomerase (PRMICI), EC 5.3.1.16
   1-(5-Phosphoribosyl)-5-[(5-phosphoribosylamino)methylideneamino]imidazole-4-carboxamide <-> 5-[(5-phospho-1-deoxyribulos-1-ylamino)methylideneamino]-1-(5-phosphoribosyl)imidazole-4-carboxamide  (cytosol)

5. Imidazole-glycerol-3-phosphate synthase (IG3PS), EC 2.4.2.-
   L-glutamine + 5-[(5-phospho-1-deoxyribulos-1-ylamino)methylideneamino]-1-(5-phosphoribosyl)imidazole-4-carboxamide -> 5-Amino-1-(5-Phospho-D-ribosyl)imidazole-4-carboxamide + D-erythro-1-(Imidazol-4-yl)glycerol 3-phosphate + L-glutamate + proton  (cytosol)

6. imidazoleglycerol-phosphate dehydratase (IGPDH), EC 4.2.1.19
   D-erythro-1-(Imidazol-4-yl)glycerol 3-phosphate -> Water + 3-(Imidazol-4-yl)-2-oxopropyl phosphate  (cytosol)

7. Histidinol-phosphate aminotransferase (EC 2.6.1.9) (HSTPTr)
   2-Oxoglutarate + L-Histidinol phosphate <-> L-glutamate + 3-(Imidazol-4-yl)-2-oxopropyl phosphate  (cytosol)

8. formimidoylglutamase (FGLU), EC 3.5.3.8
   N-Formimidoyl-L-glutamate + Water + proton -> Formamide + L-glutamate  (cytosol)
   Genes: SAG0073_RS115055

9. histidinol-phosphatase (HISTP), EC 3.1.3.15
   Water + L-Histidinol phosphate -> L-Histidinol + hydrogenphosphate  (cytosol)
   Genes: 1105265.3.298_11.peg

10. histidinol dehydrogenase (HISTD), EC 1.1.1.23
   Water + L-Histidinol + 2 Nicotinamide adenine dinucleotide -> 3 proton + L-histidine + 2 Nicotinamide adenine dinucleotide - reduced  (cytosol)

11. Histidine Decarboxylase (HISDC), EC 4.1.1.22, 4.1.1.28
   proton + L-histidine -> Carbon dioxide + Histamine  (cytosol)
   Genes: SAG0073_RS113280 or WP_000019267.1

12. Imidazole Acetaldeyde Dehydrogenase (IMACTD), EC 1.2.1.3
   Water + imidazole-4-acetaldehyde + Nicotinamide adenine dinucleotide -> 2 proton + imidazol-4-ylacetate + Nicotinamide adenine dinucleotide - reduced  (cytosol)
   Genes: WP_000323650.1

13. N-Formyl-L-aspartate amidohydrolase (NFASPAH)
   Water + N-Formyl-L-aspartate <-> L-aspartate + Formate  (cytosol)
   Genes: SAG0073_RS116485

Genes: SAG0073_RS115055, SAG0073_RS113280, WP_000019267.1, 1105265.3.298_11.peg, WP_000323650.1, SAG0073_RS116485